Path2Models BMID000000141239: Vitamin B6 metabolism
Organism: Clostridium beijerinckii (strain ATCC 51743 / NCIMB 8052)
16 reactions and 12 genes.
The model assigns no subsystems; reactions are grouped by the KEGG pathway of their KEGG reaction, so a group may be only a fragment of its pathway. Arrows are two-way because the pipeline did not curate directions.

- H(+) + pyridoxamine 5'-phosphate(1-) + ADP <-> ATP + pyridoxaminium(1+) in the intracellular. ATP:pyridoxal 5'-phosphotransferase (EC 2.7.1.35), encoded by Cbei_1841.
- H2O + pyridoxamine 5'-phosphate(1-) <-> pyridoxaminium(1+) + phosphate in the intracellular. pyridoxamine-5'-phosphate phosphohydrolase (EC 3.1.3.74), encoded by Cbei_1841.
- H(+) + pyridoxine 5'-phosphate(2-) + ADP <-> ATP + pyridoxine in the intracellular. ATP:pyridoxine 5'-phosphotransferase (EC 2.7.1.-, 2.7.1.35), encoded by Cbei_1841.
- H2O + pyridoxine 5'-phosphate(2-) <-> pyridoxine + phosphate in the intracellular. pyridoxine-5'-phosphate phosphohydrolase (EC 3.1.3.74), encoded by Cbei_1841.
- H2O + pyridoxamine 5'-phosphate(1-) + dioxygen <-> NH4(+) + pyridoxal 5'-phosphate + hydrogen peroxide in the intracellular. Pyridoxamine-5'-phosphate:oxygen oxidoreductase (deaminating) (EC 1.4.3.5), encoded by MetaCyc_GHL5_2294_MONOMER or MetaCyc_GHL5_2327_MONOMER or MetaCyc_GHL5_3629_MONOMER or MetaCyc_GHL5_4211_MONOMER.
- H(+) + pyridoxal 5'-phosphate + 3 H2O + L-glutamate + phosphate <-> D-ribulose 5-phosphate(2-) + L-glutamine zwitterion + D-glyceraldehyde 3-phosphate in the intracellular. Pyridoxal 5-phosphate synthase (EC 4.3.3.6), encoded by Cbei_5039 or Cbei_5040.
- H(+) + pyridoxal 5'-phosphate + ADP <-> ATP + pyridoxal in the intracellular. ATP:pyridoxal 5'-phosphotransferase (EC 2.7.1.35), encoded by Cbei_1841.
- pyridoxal + phosphate <-> pyridoxal 5'-phosphate + H2O in the intracellular. pyridoxal-5'-phosphate phosphohydrolase (EC 3.1.3.74), encoded by Cbei_1841.
- dioxygen + pyridoxine 5'-phosphate(2-) <-> pyridoxal 5'-phosphate + hydrogen peroxide in the intracellular. Pyridoxine 5-phosphate:oxygen oxidoreductase (EC 1.4.3.5), no gene assigned.
- 2 H(+) + (2S)-2-amino-3-oxo-4-(phosphonatooxy)butanoate <-> 3-ammonio-2-oxopropyl phosphate(1-) + CO(2) in the intracellular. R07406 (EC 1.1.1.262), no gene assigned.
- H(+) + 2 H2O + pyridoxine 5'-phosphate(2-) + phosphate <-> 3-ammonio-2-oxopropyl phosphate(1-) + 1-deoxy-D-xylulose 5-phosphate(2-) in the intracellular. pyridoxine 5'-phosphate synthase (EC 2.6.99.2), no gene assigned.
- H2O + 4-(phosphonooxy)-L-threonine <-> 4-hydroxy-L-threonine + phosphate in the intracellular. O-Phospho-4-hydroxy-L-threonine phospho-lyase (adding water) (EC 4.2.3.1), encoded by Cbei_1293.
- 2-oxoglutarate + 4-(phosphonooxy)-L-threonine <-> (R)-3-hydroxy-2-oxo-4-(phosphonatoooxy)butanoate + L-glutamate in the intracellular. O-Phospho-4-hydroxy-L-threonine:2-oxoglutarate aminotransferase (EC 2.6.1.52), encoded by Cbei_0075 or MetaCyc_GHL5_85_MONOMER.
- H(+) + NADH(2-) + (R)-3-hydroxy-2-oxo-4-(phosphonatoooxy)butanoate <-> 4-O-phosphonato-D-erythronate(3-) + NAD(+) in the intracellular. 4-phospho-D-erythronate:NAD+ 2-oxidoreductase (EC 1.1.1.290), encoded by MetaCyc_GHL5_5049_MONOMER.
- H2O + D-erythrose 4-phosphate(2-) + NAD(+) <-> 2 H(+) + NADH(2-) + 4-O-phosphonato-D-erythronate(3-) in the intracellular. D-erythrose 4-phosphate:NAD+ oxidoreductase (EC 1.2.1.72), encoded by MetaCyc_GHL5_662_MONOMER.
- 2 H(+) + NADH(2-) + (2S)-2-amino-3-oxo-4-(phosphonatooxy)butanoate <-> 4-(phosphonooxy)-L-threonine + NAD(+) in the intracellular. NAD-dependent threonine 4-phosphate dehydrogenase (EC 1.1.1.262), no gene assigned.

Genes: Cbei_5039, Cbei_5040, Cbei_1841, Cbei_1293, Cbei_0075, MetaCyc_GHL5_85_MONOMER, MetaCyc_GHL5_2294_MONOMER, MetaCyc_GHL5_2327_MONOMER, MetaCyc_GHL5_3629_MONOMER, MetaCyc_GHL5_4211_MONOMER, MetaCyc_GHL5_5049_MONOMER, MetaCyc_GHL5_662_MONOMER